Model Exported from COBRA Toolbox (hongzhonglu/yeast_GEM_multi_omics_analysis): Beta-alanine metabolism
Organism: Saccharomyces cerevisiae S288C
4 reactions and 3 genes.

reaction | equation | compartment | EC | gene rule | PMID
aldehyde dehydrogenase (3-aminopropanal, NAD) | 3-aminopropanal + H2O + NAD -> beta-alanine + 2 H+ + NADH | cytoplasm | - | HFD1 or ALD3 or ALD2 | -
beta-alanine:2-oxoglutarate aminotransferase | 2-oxoglutarate + beta-alanine <-> L-glutamate + 3-oxopropanoate | cytoplasm | - | - | -
3-Oxopropanoate:NAD+ oxidoreductase (decarboxylating, CoA-acetylating) | coenzyme A + NAD + 3-oxopropanoate -> acetyl-CoA + carbon dioxide + NADH | cytoplasm | - | - | -
3-Oxopropanoate:NADP+ oxidoreductase (decarboxylating, CoA-acetylating) | coenzyme A + NADP(+) + 3-oxopropanoate -> acetyl-CoA + carbon dioxide + NADPH | cytoplasm | - | - | -

Genes: HFD1, ALD3, ALD2